One subsystem of 598550.0 (lanl/friendlyNets), a genome-scale metabolic model of Pseudomonas sp. ICMP 17674: 21 reactions and 54 genes.
The model file names no subsystems; reactions are grouped by the subsystem or pathway that their identifiers have in BiGG, VMH, KEGG or MetaCyc, so a group may be only a fragment of its pathway.

1. Carbon-dioxide:ammonia ligase (ADP-forming,carbamate-phosphorylating), EC 6.3.4.16, 6.3.4.16-
   H2O + 2 ATP + CO2 + NH3 -> Carbamoylphosphate + 2 ADP + Phosphate + 3 H+  (cytosol)
   Genes: WP_057439891.1

2. (S)-1-pyrroline-5-carboxylate:NADP+ oxidoreductase, EC 1.5.1.12
   2 H2O + NADP + 1-Pyrroline-5-carboxylate <-> NADPH + L-Glutamate + H+  (cytosol)
   Genes: WP_271043246.1

3. L-Alanine:2-oxoglutarate aminotransferase, EC 2.6.1.2
   2-Oxoglutarate + L-Alanine <-> Pyruvate + L-Glutamate  (cytosol)
   Genes: WP_029296464.1 or WP_029298044.1

4. L-glutamine:D-fructose-6-phosphate isomerase (deaminating), EC 2.6.1.16
   L-Glutamine + D-fructose-6-phosphate <-> L-Glutamate + D-Glucosamine phosphate  (cytosol)
   Genes: WP_057961234.1

5. L-Glutamate:NAD+ oxidoreductase (deaminating), EC 1.4.1.2, 1.4.1.3, 1.4.1.4
   H2O + NAD + L-Glutamate <-> NADH + NH3 + 2-Oxoglutarate + H+  (cytosol)
   Genes: WP_057439671.1

6. 4-Aminobutanoate:2-oxoglutarate aminotransferase, EC 2.6.1.19
   2-Oxoglutarate + GABA <-> L-Glutamate + 4-Oxobutanoate  (cytosol)
   Genes: WP_057957967.1 or WP_271044119.1

7. L-Glutamate:ammonia ligase (ADP-forming), EC 6.3.1.2
   ATP + NH3 + L-Glutamate -> ADP + Phosphate + L-Glutamine + H+  (cytosol)
   Genes: WP_057958042.1 or WP_057440427.1 or WP_271044104.1 or WP_169961330.1 or WP_057441291.1 or WP_029289457.1

8. L-aspartate:L-glutamine amido-ligase (AMP-forming), EC 6.3.5.4
   L-Glutamine + H2O + ATP + L-Aspartate -> L-Asparagine + PPi + AMP + L-Glutamate + 2 H+  (cytosol)
   Genes: WP_200657136.1

9. L-Glutamate:NADP+ oxidoreductase (deaminating), EC 1.4.1.3, 1.4.1.4
   H2O + NADP + L-Glutamate <-> NADPH + NH3 + 2-Oxoglutarate + H+  (cytosol)
   Genes: WP_170044032.1 or WP_034105894.1 or WP_115127208.1 or WP_271043708.1 or WP_029297992.1 or WP_271043670.1 or WP_029297082.1 or WP_271043168.1 or WP_007898912.1 or WP_271043580.1 or WP_057960079.1 or WP_271043504.1

10. L-Aspartate:2-oxoglutarate aminotransferase, EC 2.6.1.1
   2-Oxoglutarate + L-Aspartate <-> L-Glutamate + Oxaloacetate  (cytosol)
   Genes: WP_057439221.1 or WP_120733627.1 or WP_198800161.1 or WP_198799334.1 or WP_269835577.1 or WP_057960592.1 or WP_271043770.1 or WP_271043536.1 or WP_120734361.1 or WP_057960607.1 or WP_271043441.1 or WP_271043864.1 or WP_271044219.1 or WP_170045000.1

11. L-Glutamate:NADP+ oxidoreductase (transaminating), EC 1.4.1.13
   NADP + 2 L-Glutamate <-> NADPH + 2-Oxoglutarate + L-Glutamine + H+  (cytosol)
   Genes: WP_034105894.1 and (WP_115127208.1 or WP_271043708.1 or WP_029297992.1 or WP_271043670.1 or WP_029297082.1 or WP_271043168.1 or WP_007898912.1 or WP_271043580.1 or WP_057960079.1 or WP_271043504.1)

12. L-Glutamine amidohydrolase, EC 3.5.1.2, 3.5.1.38, 6.3.5.4
   H2O + L-Glutamine -> NH3 + L-Glutamate  (cytosol)
   Genes: WP_057960660.1 or WP_057440173.1 or WP_139048580.1

13. L-glutamine:D-fructose-6-phosphate isomerase (deaminating), EC 2.6.1.16
   L-Glutamine + 6-O-phosphonato-beta-D-fructofuranose -> L-Glutamate + D-Glucosamine phosphate  (cytosol)

14. L-Asparagine amidohydrolase, EC 3.5.1.1, 3.5.1.38
   H2O + L-Asparagine -> NH3 + L-Aspartate  (cytosol)
   Genes: WP_120734359.1 or WP_057438625.1

15. L-Aspartic acid:oxygen oxidoreductase (deaminating), EC 1.4.3.16, 1.4.3.2
   H2O + O2 + L-Aspartate -> H2O2 + NH3 + Oxaloacetate  (cytosol)
   Genes: WP_271043639.1

16. aspartate racemase, EC 5.1.1.13
   L-Aspartate <-> D-Aspartate  (cytosol)
   Genes: WP_170045622.1

17. L-Citrulline:L-aspartate ligase (AMP-forming), EC 6.3.4.5
   ATP + L-Aspartate + Citrulline -> PPi + AMP + 2 H+ + L-Argininosuccinate  (cytosol)
   Genes: WP_029295244.1

18. 2-(Nomega-L-arginino)succinate arginine-lyase (fumarate-forming), EC 4.3.2.1
   L-Argininosuccinate <-> L-Arginine + Fumarate  (cytosol)
   Genes: WP_115129266.1

19. L-Aspartate ammonia-lyase, EC 3.5.1.38, 4.3.1.1
   L-Aspartate <-> NH3 + Fumarate  (cytosol)
   Genes: WP_038444539.1

20. Succinate-semialdehyde:NADP+ oxidoreductase, EC 1.2.1.16, 1.2.1.79
   NADP + 4-Oxobutanoate + H2O -> NADPH + Succinate + 2 H+  (cytosol)
   Genes: WP_057957966.1

21. Succinate-semialdehyde:NAD+ oxidoreductase, EC 1.2.1.16, 1.2.1.24
   H2O + NAD + 4-Oxobutanoate -> NADH + Succinate + 2 H+  (cytosol)
   Genes: WP_047300488.1 or WP_057960190.1

Subsystem: Alanine, aspartate and glutamate metabolism